Pyrimidine synthesis in Marvinbryantia formatexigens
Subsystem of Marvinbryantia_formatexigens_I_52_DSM_14469 (opencobra/cobratoolbox), a genome-scale metabolic model of Marvinbryantia formatexigens. It holds 25 reactions and 21 genes.

reaction | equation | compartment | EC | gene rule | PMID
CBPS: carbamoyl-phosphate synthase (glutamine-hydrolysing) | H2O + 2 ATP + L-glutamine + Bicarbonate → 2 H+ + L-glutamate(1-) + phosphate + 2 ADP + Carbamoyl phosphate | cytosol | 6.3.5.5 | 478749.5.peg.1450 or (478749.5.peg.3734 and 478749.5.peg.3735) | -
ASPCT: aspartate carbamoyltransferase | Carbamoyl phosphate + L-aspartate(1-) → H+ + phosphate + N-Carbamoyl-L-aspartate | cytosol | 2.1.3.2 | 478749.5.peg.3902 | -
DHORTS: dihydroorotase | H2O + (S)-dihydroorotate ⇌ H+ + N-Carbamoyl-L-aspartate | cytosol | 3.5.2.3 | 478749.5.peg.280 | -
CTPS2: CTP synthase (glutamine) | H2O + ATP + L-glutamine + UTP → 2 H+ + L-glutamate(1-) + phosphate + ADP + CTP | cytosol | 6.3.4.2 | 478749.5.peg.789 | -
DHORD2: dihydoorotic acid dehydrogenase (quinone8) | (S)-dihydroorotate + Ubiquinone-8 → Orotate + Ubiquinol-8 | cytosol | - | 478749.5.peg.281 and 478749.5.peg.282 | -
OROTPT: Orotidine-5'-phosphate pyrophosphate phosphoribosyltransferase | 5-Phospho-alpha-D-ribose 1-diphosphate + Orotate → Diphosphate + Orotidine 5'-phosphate | cytosol | - | 478749.5.peg.2667 | -
OMPDC: orotidine-5'-phosphate decarboxylase | H+ + Orotidine 5'-phosphate → CO2 + UMP | cytosol | 4.1.1.23 | 478749.5.peg.2658 | -
DHORD5: dihydroorotic acid (menaquinone-8) | (S)-dihydroorotate + Menaquinone 8 → Orotate + Menaquinol 8 | cytosol | - | 478749.5.peg.281 and 478749.5.peg.282 | -
DHORDfum: Fumarate dependent DHORD | Fumarate + (S)-dihydroorotate → Succinate + Orotate | cytosol | 1.3.98.1 | - | -
DHORDi: (S)-Dihydroorotateoxygen oxidoreductase | O2 + (S)-dihydroorotate → Hydrogen peroxide + Orotate | cytosol | 1.3.99.11 | 478749.5.peg.281 and 478749.5.peg.282 | -
URIK1: uridine kinase (ATP:Uridine) | ATP + Uridine → H+ + ADP + UMP | cytosol | 2.7.1.213, 2.7.1.48 | 478749.5.peg.3954 or 478749.5.peg.497 | -
URIK10: cytidine kinase (dCTP:Cytidine) | dCTP + Cytidine → H+ + dCDP + CMP | cytosol | - | 478749.5.peg.497 | -
URIK11: cytidine kinase (dUTP:Cytidine) | dUTP + Cytidine → H+ + dUDP + CMP | cytosol | - | 478749.5.peg.497 | -
URIK12: cytidine kinase (dATP:Cytidine) | dATP + Cytidine → H+ + dADP + CMP | cytosol | - | 478749.5.peg.497 | -
URIK13: cytidine kinase (dGTP:Cytidine) | dGTP + Cytidine → H+ + dGDP + CMP | cytosol | - | 478749.5.peg.497 | -
URIK14: cytidine kinase (dTTP:Cytidine) | dTTP + Cytidine → H+ + dTDP + CMP | cytosol | - | 478749.5.peg.497 | -
URIK2: uridine kinase (GTP:Uridine) | GTP + Uridine → H+ + GDP + UMP | cytosol | 2.7.1.48 | 478749.5.peg.3954 or 478749.5.peg.497 | -
URIK3: Uridine kinase (ITP:Uridine) | Uridine + ITP(3-) → H+ + IDP(3-) + UMP | cytosol | 2.7.1.48 | 478749.5.peg.3954 or 478749.5.peg.497 | -
URIK4: uridine kinase (UTP:Uridine) | UTP + Uridine → H+ + UDP + UMP | cytosol | - | 478749.5.peg.497 | -
URIK5: uridine kinase (dCTP:Uridine) | dCTP + Uridine → H+ + dCDP + UMP | cytosol | - | 478749.5.peg.497 | -
URIK6: uridine kinase (dUTP:Uridine) | dUTP + Uridine → H+ + dUDP + UMP | cytosol | - | 478749.5.peg.497 | -
URIK7: uridine kinase (dATP:Uridine) | dATP + Uridine → H+ + dADP + UMP | cytosol | - | 478749.5.peg.497 | -
URIK8: uridine kinase (dGTP:Uridine) | dGTP + Uridine → H+ + dGDP + UMP | cytosol | - | 478749.5.peg.497 | -
URIK9: uridine kinase (dTTP:Uridine) | dTTP + Uridine → H+ + dTDP + UMP | cytosol | - | 478749.5.peg.497 | -
YUMPS: yUMP synthetase | uracil + alpha-D-Ribose 5-phosphate ⇌ H2O + Pseudouridine 5-phosphate | cytosol | - | (478749.5.peg.1092 and 478749.5.peg.1811 and 478749.5.peg.1893 and 478749.5.peg.2686 and 478749.5.peg.4032) or (478749.5.peg.1454 and 478749.5.peg.4231) or (478749.5.peg.1811 and 478749.5.peg.1893 and 478749.5.peg.3806 and 478749.5.peg.3832 and 478749.5.peg.4032 and 478749.5.peg.4231) | -

Genes: 478749.5.peg.3902, 478749.5.peg.1450, 478749.5.peg.3734, 478749.5.peg.3735, 478749.5.peg.789, 478749.5.peg.281, 478749.5.peg.282, 478749.5.peg.280, 478749.5.peg.2658, 478749.5.peg.2667, 478749.5.peg.3954, 478749.5.peg.497, 478749.5.peg.1092, 478749.5.peg.1811, 478749.5.peg.1893, 478749.5.peg.2686, 478749.5.peg.4032, 478749.5.peg.1454, 478749.5.peg.4231, 478749.5.peg.3806, 478749.5.peg.3832